Arginine and proline metabolism in an organism or community that the file does not name
Subsystem of E_coli_E2348_69 (behzadk/ParaGEM), a genome-scale metabolic model of an organism or community that the file does not name. It holds 38 reactions and 40 genes.
The model file names no subsystems; reactions are grouped by the subsystem or pathway that their identifiers have in BiGG, VMH, KEGG or MetaCyc, so a group may be only a fragment of its pathway.

reaction | equation | compartment | EC | gene rule | PMID
ACODA: Acetylornithine deacetylase | N2-Acetyl-L-ornithine + H2O => Acetate + Ornithine | cytosol | 3.5.1.16 | CAS11817_1 | -
OCBT: Ornithine carbamoyltransferase | Carbamoyl phosphate + Ornithine <=> L-Citrulline + H+ + Phosphate | cytosol | 2.1.3.3 | CAS10670_1 or CAS12126_1 | -
ARGSS: Argininosuccinate synthase | L-Aspartate + ATP + L-Citrulline => AMP + N(omega)-(L-Arginino)succinate + H+ + Diphosphate | cytosol | 6.3.4.5 | CAS11000_1 or CAS11820_1 | -
ARGSL: Argininosuccinate lyase | N(omega)-(L-Arginino)succinate <=> L-Arginine + Fumarate | cytosol | 4.3.2.1 | CAS11000_1 or CAS11820_1 | -
ARGDC: Arginine decarboxylase | L-Arginine + H+ => Agmatine + CO2 | cytosol | 4.1.1.19 | CAS10739_1 or CAS11993_1 | -
AGMT: Agmatinase | Agmatine + H2O => Putrescine + Urea | cytosol | 3.5.3.11 | CAS10737_1 | -
PTRCTA: Putrescine Transaminase | 2-Oxoglutarate + Putrescine => 4-Aminobutanal + L-Glutamate | cytosol | 2.6.1.82 | CAS10914_1 | -
ABUTD: Aminobutyraldehyde dehydrogenase | 4-Aminobutanal + H2O + NAD+ => 4-Aminobutanoate + 2 H+ + NADH | cytosol | 1.2.1.3 | CAS09132_1 | -
ABTA: 4-aminobutyrate transaminase | 4-Aminobutanoate + 2-Oxoglutarate => L-Glutamate + Succinic semialdehyde | cytosol | 2.6.1.19 | CAS10473_1 | -
ACGS: N-acetylglutamate synthase | Acetyl-CoA + L-Glutamate => N-Acetyl-L-glutamate + CoA + H+ | cytosol | 2.3.1.1 | CAS10635_1 | -
ACGK: Acetylglutamate kinase | N-Acetyl-L-glutamate + ATP => N-Acetyl-L-glutamyl 5-phosphate + ADP | cytosol | 2.7.2.8 | CAS11819_1 | -
AGPR: N-acetyl-g-glutamyl-phosphate reductase | N-Acetyl-L-glutamate 5-semialdehyde + NADP+ + Phosphate <=> N-Acetyl-L-glutamyl 5-phosphate + H+ + NADPH | cytosol | 1.2.1.38 | CAS11818_1 | -
ACOTA: Acetylornithine transaminase | N2-Acetyl-L-ornithine + 2-Oxoglutarate <=> N-Acetyl-L-glutamate 5-semialdehyde + L-Glutamate | cytosol | 2.6.1.11 | CAS09424_1 or CAS11157_1 | -
NACODA: N-acetylornithine deacetylase | N-Acetyl-L-glutamate 5-semialdehyde + H2O => Acetate + L-Glutamate 5-semialdehyde | cytosol | - | CAS11817_1 | -
G5SADs: L-glutamate 5-semialdehyde dehydratase (spontaneous) | L-Glutamate 5-semialdehyde => 1-Pyrroline-5-carboxylate + H+ + H2O | cytosol | - | none (spontaneous) | -
P5CD: 1-pyrroline-5-carboxylate dehydrogenase | 1-Pyrroline-5-carboxylate + 2 H2O + NAD+ => L-Glutamate + H+ + NADH | cytosol | 1.5.1.12 | CAS08613_1 | -
GLU5K: Glutamate 5-kinase | ATP + L-Glutamate => ADP + L-Glutamate 5-phosphate | cytosol | 2.7.2.11 | CAS07783_1 | -
G5SD: Glutamate-5-semialdehyde dehydrogenase | L-Glutamate 5-phosphate + H+ + NADPH => L-Glutamate 5-semialdehyde + NADP+ + Phosphate | cytosol | 1.2.1.41 | CAS07784_1 | -
P5CR: Pyrroline-5-carboxylate reductase | 1-Pyrroline-5-carboxylate + 2 H+ + NADPH => NADP+ + L-Proline | cytosol | 1.5.1.2 | CAS07870_1 | -
PROD2: Proline dehydrogenase | FAD + L-Proline => 1-Pyrroline-5-carboxylate + FADH2 + H+ | cytosol | 1.5.99.8 | CAS08613_1 | -
GHBDHx: Gamma-hydroxybutyrate dehydrogenase (NADH) | H+ + NADH + Succinic semialdehyde <=> Gamma-hydroxybutyrate + NAD+ | cytosol | 1.1.1.61 | CAS11728_1 | -
SSALx: Succinate-semialdehyde dehydrogenase (NAD) | H2O + NAD+ + Succinic semialdehyde => 2 H+ + NADH + Succinate | cytosol | 1.2.1.24 | CAS09194_1 or CAS10472_1 | -
SSALy: Succinate-semialdehyde dehydrogenase (NADP) | H2O + NADP+ + Succinic semialdehyde => 2 H+ + NADPH + Succinate | cytosol | 1.2.1.79 | CAS09194_1 or CAS10472_1 | -
SPMS: Spermidine synthase | S-Adenosylmethioninamine + Putrescine => 5-Methylthioadenosine + H+ + Spermidine | cytosol | 2.5.1.16 | CAS07672_1 | -
MTAN: Methylthioadenosine nucleosidase | 5-Methylthioadenosine + H2O => 5-Methylthio-D-ribose + Adenine | cytosol | 3.2.2.9 | CAS07714_1 | -
GSPMDS: Glutathionylspermidine synthetase | ATP + Reduced glutathione + Spermidine => ADP + Glutathionylspermidine + H+ + Phosphate | cytosol | 6.3.1.8, 6.3.1.9 | CAS10823_1 or CAS10881_1 | -
GSPMDA: Glutathionylspermidine amidase | Glutathionylspermidine + H2O => Reduced glutathione + Spermidine | cytosol | 3.5.1.-, 3.5.1.78 | CAS10823_1 or CAS10881_1 | -
AST: Arginine succinyltransferase | L-Arginine + Succinyl-CoA => CoA + H+ + N2-Succinyl-L-arginine | cytosol | 2.3.1.109 | CAS09423_1 | -
SADH: Succinylarginine dihydrolase | 2 H+ + 2 H2O + N2-Succinyl-L-arginine => CO2 + 2 Ammonium + N2-Succinyl-L-ornithine | cytosol | 3.5.3.23 | CAS09421_1 or CAS09424_1 | -
SOTA: Succinylornithine transaminase | 2-Oxoglutarate + N2-Succinyl-L-ornithine => L-Glutamate + N2-Succinyl-L-glutamate 5-semialdehyde | cytosol | 2.6.1.81 | CAS09421_1 or CAS09424_1 | -
SGSAD: Succinylglutamic semialdehyde dehydrogenase | H2O + NAD+ + N2-Succinyl-L-glutamate 5-semialdehyde => 2 H+ + NADH + N2-Succinyl-L-glutamate | cytosol | 1.2.1.71 | CAS09422_1 | -
SGDS: Succinylglutamate desuccinylase | H2O + N2-Succinyl-L-glutamate => L-Glutamate + Succinate | cytosol | 3.5.1.96 | CAS09420_1 | -
ORNDC: Ornithine Decarboxylase | H+ + Ornithine => CO2 + Putrescine | cytosol | 4.1.1.17 | CAS08130_1 or CAS10766_1 | -
ORNTA: Ornithine transaminase | 2-Oxoglutarate + Ornithine => L-Glutamate + L-Glutamate 5-semialdehyde | cytosol | 2.6.1.13 | CAS10914_1 | -
ADMDC: Adenosylmethionine decarboxylase | S-Adenosyl-L-methionine + H+ => S-Adenosylmethioninamine + CO2 | cytosol | 4.1.1.50 | CAS07671_1 | -
AMPTASEPG: Aminopeptidase (pro-gly) | H2O + L-Prolinylglycine => Glycine + L-Proline | cytosol | - | CAS07778_1 or CAS08473_1 or CAS10354_1 or CAS12132_1 | -
ARGDCpp: Arginine decarboxylase | L-Arginine + H+ => Agmatine + CO2 | periplasm | 4.1.1.19 | CAS10739_1 | -
CBPS: Carbamoyl-phosphate synthase (glutamine-hydrolysing) | 2 ATP + L-Glutamine + H2O + Bicarbonate => 2 ADP + Carbamoyl phosphate + L-Glutamate + 2 H+ + Phosphate | cytosol | 6.3.5.5 | CAS07580_1 or CAS07581_1 or (CAS07580_1 and CAS07581_1) | -

Genes: CAS10473_1, CAS09132_1, CAS11819_1, CAS10635_1, CAS11817_1, CAS09424_1, CAS11157_1, CAS07671_1, CAS10737_1, CAS11818_1, CAS07778_1, CAS08473_1, CAS10354_1, CAS12132_1, CAS10739_1, CAS11993_1, CAS11000_1, CAS11820_1, CAS09423_1, CAS07580_1, CAS07581_1, CAS07784_1, CAS11728_1, CAS07783_1, CAS10823_1, CAS10881_1, CAS07714_1, CAS10670_1, CAS12126_1, CAS08130_1, CAS10766_1, CAS10914_1, CAS08613_1, CAS07870_1, CAS09421_1, CAS09420_1, CAS09422_1, CAS07672_1, CAS09194_1, CAS10472_1